One subsystem of AGORA2 Salmonella enterica subsp enterica serovar Agona str SL483, a genome-scale metabolic model of Salmonella enterica subsp enterica serovar Agona str SL483, version 2.01: 3 reactions and 9 genes.

1. Superoxide Dismutase, EC 1.15.1.1
   2 H+ + 2 superoxide => Hydrogen peroxide + O2  (cytosol)
   Genes: SEAG_RS20525 or (SEAG_RS08475 or WP_000007294.1) or SEAG_RS08430 or WP_000122632.1

2. hydrogen peroxide reductase (thioredoxin), EC 1.11.1.7
   Hydrogen peroxide + Reduced thioredoxin => 2 H2O + Oxidized thioredoxin  (cytosol)
   Genes: SEAG_RS19800

3. Hydrogen-Peroxide:Hydrogen-Peroxide Oxidoreductase Ec:1.11.1.6
   2 Hydrogen peroxide => 2 H2O + O2  (cytosol)
   Genes: (SEAG_RS09025 or WP_000019105.1 or SEAG_RS20780) or (SEAG_RS20780 or WP_000019105.1 or SEAG_RS09025)

Subsystem: ROS detoxification